Cardiolipin Biosynthesis CL(18:2(9Z,12Z)/14:0/18:2(9Z,12Z)/16:1(9Z)) (SMP0294301, PW299929)

Organism: Mus musculus
Category: Metabolite Pathway / Metabolic
Propagated by homology from PW218391

Summary:
Cardiolipin (CL) is an important component of the inner mitochondrial membrane where it constitutes about 20% of the total lipid composition. It is essential for the optimal function of numerous enzymes that are involved in mitochondrial energy metabolism (Wikipedia). Cardiolipin biosynthesis occurs mainly in the mitochondria, but there also exists an alternative synthesis route for CDP-diacylglycerol that takes place in the endoplasmic reticulum. This second route may supplement this pathway. All membrane-localized enzymes are coloured dark green in the image. First, dihydroxyacetone phosphate (or glycerone phosphate) from glycolysis is used by the cytosolic enzyme glycerol-3-phosphate dehydrogenase [NAD(+)] to synthesize sn-glycerol 3-phosphate. Second, the mitochondrial outer membrane enzyme glycerol-3-phosphate acyltransferase esterifies an acyl-group to the sn-1 position of sn-glycerol 3-phosphate to form 1-acyl-sn-glycerol 3-phosphate (lysophosphatidic acid or LPA). Third, the enzyme 1-acyl-sn-glycerol-3-phosphate acyltransferase converts LPA into phosphatidic acid (PA or 1,2-diacyl-sn-glycerol 3-phosphate) by esterifying an acyl-group to the sn-2 position of the glycerol backbone. PA is then transferred to the inner mitochondrial membrane to continue cardiolipin synthesis. Fourth, magnesium-dependent phosphatidate cytidylyltransferase catalyzes the conversion of PA into CDP-diacylglycerol. Fifth, CDP-diacylglycerol--glycerol-3-phosphate 3-phosphatidyltransferase synthesizes phosphatidylglycerophosphate (PGP). Sixth, phosphatidylglycerophosphatase and protein-tyrosine phosphatase dephosphorylates PGP to form phosphatidylglycerol (PG). Last, cardiolipin synthase catalyzes the synthesis of cardiolipin by transferring a phosphatidyl group from a second CDP-diacylglycerol to PG. It requires a divalent metal cation cofactor.

Proteins:
Glycerol-3-phosphate dehydrogenase [NAD(+)], cytoplasmic (Gpd1, P13707); Glycerol-3-phosphate dehydrogenase [NAD(+)], cytoplasmic (Gpd1, Q5DTS5); 1-Acyl-sn-glycerol-3-phosphate acyltransferase epsilon (Agpat5, Q9D1E8); 1-acyl-sn-glycerol-3-phosphate acyltransferase epsilon (Agpat5, Q8CGN6); Phosphatidate cytidylyltransferase 2 (Cds2, Q99L43); Phosphatidate cytidylyltransferase 2 (Cds2, Q6NSU1); CDP-diacylglycerol--glycerol-3-phosphate 3-phosphatidyltransferase, mitochondrial (Pgs1, Q8BHF7); CDP-diacylglycerol--glycerol-3-phosphate 3-phosphatidyltransferase, mitochondrial (Pgs1, Q8R4R7); Phosphatidylglycerophosphatase and protein-tyrosine phosphatase 1 (Ptpmt1, Q66GT5); Phosphatidylglycerophosphatase and protein-tyrosine phosphatase 1 (Ptpmt1, Q9D622); Glycerol-3-phosphate acyltransferase; Cardiolipin synthase

Genes in the diagram:
Gpam, Crls1

Metabolites:
CDP-DG(18:2(9Z,12Z)/16:1(9Z)); Coenzyme A; Cytidine monophosphate; Cytidine triphosphate; Dihydroxyacetone phosphate; Glycerol 3-phosphate; Hydrogen Ion; Linoleoyl-CoA; LysoPA(18:2(9Z,12Z)/0:0); NAD; NADH; PA(18:2(9Z,12Z)/14:0); PG(16:0/16:0); Phosphate; Pyrophosphate; Tetradecanoyl-CoA ; Water

Reactions among these elements:
1. Dihydroxyacetone phosphate + NADH => Glycerol 3-phosphate + NAD; enzyme: Glycerol-3-phosphate dehydrogenase [NAD(+)], cytoplasmic (Gpd1)
2. Linoleoyl-CoA + Glycerol 3-phosphate => Coenzyme A + LysoPA(18:2(9Z,12Z)/0:0); enzyme: Glycerol-3-phosphate acyltransferase (Gpam), glycerol-3-phosphate acyltransferase

References:
PMID 3027100, PMID 3755721, PMID 3015943, PMID 1721057, PMID 16682971, PMID 16141072